One subsystem of miBC2022_Pumilibacter_muris_CLA_AA_M08-draft (thh32/MiMiC2), a genome-scale metabolic model of an organism or community that the file does not name: 6 reactions and 3 genes.

1. Acetate:CoA ligase (AMP-forming), EC 6.2.1.1
   ATP + CoA + Acetate → H+ + AMP + PPi + Acetyl-CoA  (cytosol)
   Genes: NODE_11_length_57146_cov_369.013037_50611_49013

2. ATP:acetate adenylyltransferase, EC 6.2.1.1
   ATP + Acetate → PPi + Acetyl adenylate  (cytosol)
   Genes: NODE_11_length_57146_cov_369.013037_50611_49013

3. acetyl adenylate:CoA acetyltransferase, EC 6.2.1.1
   CoA + Acetyl adenylate → H+ + AMP + Acetyl-CoA  (cytosol)
   Genes: NODE_11_length_57146_cov_369.013037_50611_49013

4. L-Leucine:2-oxoglutarate aminotransferase, EC 2.6.1.42
   2-Oxoglutarate + L-Leucine ⇌ L-Glutamate + 4MOP  (cytosol)
   Genes: NODE_1_length_542186_cov_348.989008_73201_74220 or NODE_1_length_542186_cov_348.989008_70090_71265

5. L-Valine:2-oxoglutarate aminotransferase, EC 2.6.1.42
   2-Oxoglutarate + L-Valine ⇌ L-Glutamate + 3-Methyl-2-oxobutanoate  (cytosol)
   Genes: NODE_1_length_542186_cov_348.989008_73201_74220 or NODE_1_length_542186_cov_348.989008_70090_71265

6. L-Isoleucine:2-oxoglutarate aminotransferase, EC 2.6.1.42
   2-Oxoglutarate + L-Isoleucine ⇌ L-Glutamate + 3MOP  (cytosol)
   Genes: NODE_1_length_542186_cov_348.989008_73201_74220 or NODE_1_length_542186_cov_348.989008_70090_71265

Genes: NODE_11_length_57146_cov_369.013037_50611_49013, NODE_1_length_542186_cov_348.989008_73201_74220, NODE_1_length_542186_cov_348.989008_70090_71265

Subsystem: L-isoleucine biosynthesis V